Path2Models BMID000000142160: Cysteine and methionine metabolism
Organism: Clostridium difficile BI1
34 reactions and 31 genes.
The model assigns no subsystems; reactions are grouped by the KEGG pathway of their KEGG reaction, so a group may be only a fragment of its pathway. Arrows are two-way because the pipeline did not curate directions.

- ATP + L-aspartate(1-) <-> 4-phosphonato-L-aspartic acid(2-) + ADP in the intracellular. ATP:L-aspartate 4-phosphotransferase (EC 2.7.2.4), encoded by CDBI1_06065 or CDBI1_09925.
- H(+) + 4-phosphonato-L-aspartic acid(2-) + NADPH <-> L-aspartate 4-semialdehyde + NADP(+) + phosphate in the intracellular. L-Aspartate-4-semialdehyde:NADP+ oxidoreductase (phosphorylating) (EC 1.2.1.11), encoded by CDBI1_15790.
- H(+) + NADH(2-) + L-aspartate 4-semialdehyde <-> L-homoserine zwitterion + NAD(+) in the intracellular. L-Homoserine:NAD+ oxidoreductase (EC 1.1.1.3), encoded by CDBI1_05235 or CDBI1_07765.
- H(+) + L-aspartate 4-semialdehyde + NADPH <-> L-homoserine zwitterion + NADP(+) in the intracellular. L-homoserine:NADP+ oxidoreductase (EC 1.1.1.3), encoded by CDBI1_05235 or CDBI1_07765.
- CoA + O-succinyl-L-homoserinate(1-) <-> L-homoserine zwitterion + succinyl-CoA(5-) in the intracellular. Succinyl-CoA:L-homoserine O-succinyltransferase (EC 2.3.1.46), encoded by CDBI1_09025.
- H(+) + NADH(2-) + 3-mercaptopyruvate <-> NAD(+) + 3-Mercaptolactate in the intracellular. 3-Mercaptolactate:NAD+ oxidoreductase (EC 1.1.1.27), encoded by CDBI1_10495.
- adenine + 5-S-methyl-5-thio-alpha-D-ribofuranose <-> 5'-S-methyl-5'-thioadenosine + H2O in the intracellular. Methylthioadenosine methylthioribohydrolase (EC 3.2.2.16, 3.2.2.9), encoded by CDBI1_12675.
- H(+) + spermidine(3+) + 5'-S-methyl-5'-thioadenosine <-> putrescine + S-adenosylmethioninaminium in the intracellular. S-adenosylmethioninamine:putrescine 3-aminopropyltransferase (EC 2.5.1.16), encoded by CDBI1_04305.
- H(+) + S-adenosyl-L-methionine <-> CO(2) + S-adenosylmethioninaminium in the intracellular. S-adenosyl-L-methionine carboxy-lyase [(5-deoxy-5-adenosyl)(3-aminopropyl)methylsulfonium-forming] (EC 4.1.1.50), encoded by CDBI1_04300.
- H(+) + 5'-S-methyl-5'-thioadenosine + spermine(4+) <-> spermidine(3+) + S-adenosylmethioninaminium in the intracellular. S-adenosylmethioninamine:spermidine 3-aminopropyltransferase (EC 2.5.1.16, 2.5.1.22), encoded by CDBI1_04305.
- H2O + L-cystathionine dizwitterion <-> homocysteine zwitterion + NH4(+) + pyruvate in the intracellular. L-cystathionine L-homocysteine-lyase (deaminating; pyruvate-forming) (EC 4.4.1.8), encoded by CDBI1_12080 or CDBI1_13125 or CDBI1_13315 or CDBI1_14565 or CDBI1_16720.
- L-methionine zwitterion + (6S)-5,6,7,8-tetrahydrofolate <-> homocysteine zwitterion + 5-methyltetrahydrofolate(2-) in the intracellular. 5-Methyltetrahydrofolate:L-homocysteine S-methyltransferase (EC 2.1.1.13, 2.1.1.14), encoded by CDBI1_17620.
- homocysteine zwitterion + (S)-4,5-dihydroxypentane-2,3-dione <-> S-(5-deoxy-D-ribos-5-yl)-L-homocysteine zwitterion in the intracellular. S-(5-deoxy-D-ribos-5-yl)-L-homocysteine homocysteine-lyase [(4S)-4,5-dihydroxypentan-2,3-dione-forming] (EC 4.4.1.21), encoded by CDBI1_17630.
- adenine + S-(5-deoxy-D-ribos-5-yl)-L-homocysteine zwitterion <-> S-adenosyl-L-homocysteine + H2O in the intracellular. S-Adenosyl-L-homocysteine homocysteinylribohydrolase (EC 3.2.2.9), encoded by CDBI1_12675.
- H(+) + S-adenosyl-L-homocysteine + L-methionine zwitterion <-> homocysteine zwitterion + S-adenosyl-L-methionine in the intracellular. S-Adenosyl-L-methionine:L-homocysteine S-methyltransferase (EC 2.1.1.-, 2.1.1.10), encoded by CDBI1_17620.
- H2O + ATP + L-methionine zwitterion <-> diphosphate(3-) + S-adenosyl-L-methionine + phosphate in the intracellular. ATP:L-methionine S-adenosyltransferase (EC 2.5.1.6), encoded by CDBI1_00720.
- O-acetyl-L-homoserine zwitterion + hydrogen sulfide <-> homocysteine zwitterion + acetate in the intracellular. O-acetyl-L-homoserine:hydrogen sulfide S-(3-amino-3-carboxypropyl)transferase (EC 2.5.1.49, 4.2.99.10, 4.2.99.8), encoded by CDBI1_09020.
- acetate + L-cysteine zwitterion <-> O-acetyl-L-serine zwitterion + hydrogen sulfide in the intracellular. O3-acetyl-L-serine:hydrogen-sulfide 2-amino-2-carboxyethyltransferase (EC 2.5.1.47, 2.5.1.49, 2.5.1.65, 4.2.99.8), encoded by CDBI1_07840 or CDBI1_08200.
- CoA + O-acetyl-L-serine zwitterion <-> acetyl-CoA(4-) + L-serine in the intracellular. acetyl-CoA:L-serine O-acetyltransferase (EC 2.3.1.30), encoded by CDBI1_07845.
- 2-aminoacrylic acid + H2O <-> L-serine in the intracellular. L-Serine hydro-lyase (EC 4.3.1.17), encoded by CDBI1_15780.
- H2O + L-cysteine zwitterion <-> H(+) + NH4(+) + pyruvate + hydrogen sulfide in the intracellular. L-Cysteine hydrogen-sulfide-lyase (deaminating; pyruvate-forming) (EC 4.1.99.1, 4.4.1.1, 4.4.1.8), encoded by CDBI1_12080 or CDBI1_13125 or CDBI1_13315 or CDBI1_14565 or CDBI1_16720.
- H2O + L-methionine zwitterion <-> NH4(+) + 2-oxobutanoate + methanethiol in the intracellular. L-methionine methanethiol-lyase (deaminating;2-oxobutanoate-forming) (EC 4.4.1.11), encoded by CDBI1_17525.
- H2O + L-cystine zwitterion <-> NH4(+) + pyruvate + 3-disulfanyl-L-alanine zwitterion in the intracellular. L-Cystine L-Cysteine-lyase (deaminating) (EC 4.4.1.1, 4.4.1.8), encoded by CDBI1_12080 or CDBI1_13125 or CDBI1_13315 or CDBI1_14565 or CDBI1_16720.
- H2O + dioxygen + L-methionine zwitterion <-> NH4(+) + hydrogen peroxide + 4-methylthio-2-oxobutanoate in the intracellular. L-Methionine:oxygen oxidoreductase (deaminating) (EC 1.4.3.2), encoded by CDBI1_11520.
- 4-methylthio-2-oxobutanoate + L-glutamate <-> 2-oxoglutarate + L-methionine zwitterion in the intracellular. R07396 (EC 2.6.1.2, 2.6.1.42, 2.6.1.5, 2.6.1.57, 2.6.1.6, 2.6.1.73), encoded by CDBI1_11520.
- 2-oxoglutarate + L-cysteate(1-) <-> 3-sulfonatopyruvate(2-) + L-glutamate in the intracellular. L-cysteate:2-oxoglutarate aminotransferase (EC 2.6.1.1), encoded by CDBI1_00605 or CDBI1_06150 or CDBI1_13825.
- 2-oxoglutarate + 3-sulfino-L-alanine <-> 3-sulfinyl-pyruvate + L-glutamate in the intracellular. 3-sulfino-L-alanine:2-oxoglutarate aminotransferase (EC 2.6.1.-, 2.6.1.1), encoded by CDBI1_00605 or CDBI1_06150 or CDBI1_13825.
- 2-oxoglutarate + L-cysteine zwitterion <-> 3-mercaptopyruvate + L-glutamate in the intracellular. L-Cysteine:2-oxoglutarate aminotransferase (EC 2.6.1.1, 2.6.1.3), encoded by CDBI1_00605 or CDBI1_06150 or CDBI1_13825.
- pyruvate + trioxidosulfanidosulfate(1-) <-> 3-mercaptopyruvate + HSO(3)(-) in the intracellular. 3-Mercaptopyruvate:cyanide sulfurtransferase (EC 2.8.1.2), encoded by CDBI1_00675 or CDBI1_07200.
- 2-oxoglutarate + L-cysteine zwitterion <-> 3-mercaptopyruvate + glutamate(1-) in the intracellular. L-cysteine:2-oxoglutarate aminotransferase (EC 2.6.1.1), encoded by CDBI1_00605 or CDBI1_06150 or CDBI1_13825.
- H(+) + thioredoxin + trioxidosulfanidosulfate(1-) + O-acetyl-L-homoserine zwitterion <-> homocysteine zwitterion + thioredoxin disulfide + acetate + HSO(3)(-) in the intracellular. O-acetyl-L-homoserine acetate-lyase (L-homocysteine forming) (EC 2.5.1.49), encoded by CDBI1_09020.
- homocysteine zwitterion + betaine <-> N,N-dimethylglycine zwitterion + L-methionine zwitterion in the intracellular. Trimethylaminoacetate:L-homosysteine S-methyltransferase (EC 2.1.1.5), encoded by CDBI1_17620.
- homocysteine zwitterion + 5-methyltetrahydropteroyltri-L-glutamate(4-) <-> tetrahydropteroyltri-L-glutamate(4-) + L-methionine zwitterion in the intracellular. 5-Methyltetrahydropteroyltri-L-glutamate:L-homocysteine S-methyltransferase (EC 2.1.1.14), encoded by CDBI1_17620.
- H(+) + 3-sulfino-L-alanine <-> L-alanine zwitterion + sulfur dioxide in the intracellular. 3-Sulfino-L-alanine 4-carboxy-lyase (EC 4.1.1.12), encoded by CDBI1_12230.

Genes: CDBI1_06065, CDBI1_09925, CDBI1_15790, CDBI1_05235, CDBI1_07765, CDBI1_11520, CDBI1_12675, CDBI1_04305, CDBI1_04300, CDBI1_17620, CDBI1_12080, CDBI1_13125, CDBI1_13315, CDBI1_14565, CDBI1_16720, CDBI1_00720, CDBI1_17630, CDBI1_17525, CDBI1_07840, CDBI1_08200, CDBI1_07845, CDBI1_15780, CDBI1_00605, CDBI1_06150, CDBI1_13825, CDBI1_00675, CDBI1_07200, CDBI1_10495, CDBI1_09025, CDBI1_09020, CDBI1_12230